Path2Models BMID000000142425: N-Glycan biosynthesis
Organism: Calothrix sp. PCC 6303
1 reaction and 3 genes.
The model assigns no subsystems; reactions are grouped by the KEGG pathway of their KEGG reaction, so a group may be only a fragment of its pathway. Arrows are two-way because the pipeline did not curate directions.

- H(+) + GDP-alpha-D-mannose + Dolichyl phosphate <=> Dolichyl phosphate D-mannose + GDP(2-) in the intracellular. GDPmannose:dolichyl-phosphate O-beta-D-mannosyltransferase (EC 2.4.1.83), encoded by Cal6303_1497 or Cal6303_3532 or Cal6303_4664.